A KEGG organism pathway
Organism: Zymomonas mobilis subsp. mobilis NRRL B-12526 (Prokaryotes > Bacteria > Alphaproteobacteria > Zymomonas)
The steps and any description are KEGG's general ones. This genome's genes are matched to them by orthology.

Genes
* ndh (A254_00217): NADH dehydrogenase [K03885; EC 1.6.5.9]
* petA (A254_00357): Ubiquinol-cytochrome c reductase iron-sulfur subunit [K00411; EC 7.1.1.8]
* petB (A254_00356): Cytochrome b [K00412]
* petC (A254_00355): Cytochrome c1 precursor [K00413]
* appC (A254_01588): Cytochrome bd-II oxidase subunit 1 [K00425; EC 7.1.1.7]
* cydB (A254_01587): Cytochrome d ubiquinol oxidase subunit 2 [K00426; EC 7.1.1.7]
* atpA (A254_01002): ATP synthase subunit alpha [K02111; EC 7.1.2.2, 7.2.2.1]
* atpD (A254_01000): ATP synthase subunit beta [K02112; EC 7.1.2.2, 7.2.2.1]
* atpG (A254_01001): F-ATPase gamma subunit [K02115]
* atpH (A254_01003): F-type ATPase subunit delta [K02113]
* atpC (A254_00999): Na(+)-translocating ATPase subunit epsilon [K02114]
* atpB (A254_00617): F-ATPase subunit 6 [K02108]
* atpF (A254_00614): F-type ATPase subunit b [K02109]
* A254_00615: F0F1 ATP synthase subunit B' [K02109]
* A254_00616: F0F1 ATP synthase subunit C [K02110]
* ppa (A254_01639): Inorganic pyrophosphatase [K01507; EC 3.6.1.1]
* ppk (A254_00577): Polyphosphate kinase [K00937; EC 2.7.4.1]

Compounds on the reference map, across all species
H2O; ATP; NAD+; NADH; Oxygen; ADP; Orthophosphate; Diphosphate; Succinate; H+; Fumarate; Triphosphate

Name of this pathway: Oxidative phosphorylation - Zymomonas mobilis subsp. mobilis NRRL B-12526
KEGG pathway zmr00190
Class: Metabolism > Energy metabolism

Modules complete in this genome
* Cytochrome bc1 complex respiratory unit (M00151)
* F-type ATPase, prokaryotes and chloroplasts (M00157)
